model_delbrueckii_curado (saranicolesousa/S4WC): Pentose phosphate pathway
Organism: an organism or community that the file does not name
13 reactions and 12 genes.
The model file names no subsystems; reactions are grouped by the subsystem or pathway that their identifiers have in BiGG, VMH, KEGG or MetaCyc, so a group may be only a fragment of its pathway.

- alpha-D-glucose 6-phosphate(2-) + NADP(3-) → 6-O-phosphonato-D-glucono-1,5-lactone(2-) + H+ + NADPH(4-) in the cytosol. D-glucose-6-phosphate:NADP+ 1-oxoreductase (1.1.1.49|1.1.1.363), encoded by CCE92281.
- 6-O-phosphonato-D-glucono-1,5-lactone(2-) + H2O → 6-phosphonatooxy-D-gluconate + H+ in the cytosol. 6-Phospho-D-glucono-1.5-lactone lactonohydrolase (3.1.1.31), encoded by CCE90092.
- 6-phosphonatooxy-D-gluconate + NADP(3-) → CO2 + NADPH(4-) + D-ribulose 5-phosphate in the cytosol. 6-phospho-D-gluconate:NADP+ 2-oxidoreductase (decarboxylating) (1.1.1.44|1.1.1.351), encoded by CCE93446.
- D-ribulose 5-phosphate ⇌ D-xylulose 5-phosphate in the cytosol. D-Ribulose-5-phosphate 3-epimerase (5.1.3.1), encoded by CCE93975.
- aldehydo-D-ribose 5-phosphate(2-) + D-xylulose 5-phosphate ⇌ D-glyceraldehyde 3-phosphate(2-) + sedoheptulose 7-phosphate(2-) in the cytosol. sedoheptulose-7-phosphate:D-glyceraldehyde-3-phosphate glycolaldehyde transferase (2.2.1.1), encoded by CCE91403.
- D-glyceraldehyde 3-phosphate(2-) + sedoheptulose 7-phosphate(2-) ⇌ D-erythrose 4-phosphate(2-) + beta-D-fructofuranose 6-phosphate(2-) in the cytosol. sedoheptulose-7-phosphate:D-glyceraldehyde-3-phosphate glyceronetransferase (2.2.1.2), encoded by CCE92430.
- acetaldehyde + D-glyceraldehyde 3-phosphate(2-) ⇌ 2-deoxy-D-ribose 5-phosphate in the cytosol. 2-deoxy-D-ribose-5-phosphate acetaldehyde-lyase (D-glyceraldehyde-3-phosphate-forming) (4.1.2.4), encoded by CCE91964.
- D-ribulose 5-phosphate ⇌ aldehydo-D-ribose 5-phosphate(2-) in the cytosol. D-ribose-5-phosphate aldose-ketose-isomerase (5.3.1.6), encoded by CCE92953.
- ATP(4-) + aldehydo-D-ribose 5-phosphate(2-) → AMP(2-) + H+ + 5-O-phosphonato-alpha-D-ribofuranosyl diphosphate(5-) in the cytosol. ATP:D-ribose-5-phosphate diphosphotransferase (2.7.6.1), encoded by CCE92041.
- alpha-D-ribose 1-phosphate(2-) ⇌ aldehydo-D-ribose 5-phosphate(2-) in the cytosol. D-Ribose 1.5-phosphomutase (5.4.2.2|5.4.2.7), encoded by CCE90186.
- ATP(4-) + D-ribose → ADP(3-) + H+ + aldehydo-D-ribose 5-phosphate(2-) in the cytosol. ATP:D-ribose 5-phosphotransferase (2.7.1.15), encoded by CCE92233 or CCE91559.
- D-gluconate + ATP(4-) → 6-phosphonatooxy-D-gluconate + ADP(3-) + H+ in the cytosol. ATP:D-Gluconate 6-phosphotransferase (2.7.1.12), encoded by CCE92233 or CCE91559.
- 2-deoxy-alpha-D-ribose 1-phosphate(2-) → 2-deoxy-D-ribose 5-phosphate in the cytosol. 2-deoxy-D-ribose 1-phosphate 1.5-phosphomutase (5.4.2.7), encoded by CCE90186.